SRR9220611.asm1 (Gibbons-Lab/2021_microbiome_course_data): TCA cycle
Organism: an organism or community that the file does not name
4 reactions and 8 genes.
The model file names no subsystems; reactions are grouped by the subsystem or pathway that their identifiers have in BiGG, VMH, KEGG or MetaCyc, so a group may be only a fragment of its pathway.

reaction | equation | compartment | EC | gene rule | PMID
FRD5 | Fumarate + Menaquinol 6 => Menaquinone 6 + Succinate | cytosol | 1.3.99.1 | k141_52_8 | -
Pyruvate carboxylase | ATP + Bicarbonate + Pyruvate => ADP + H+ + Oxaloacetate + Phosphate | cytosol | 6.4.1.1 | k141_0_17 or k141_0_18 | -
Pyruvate dehydrogenase (dihydrolipoamide dehydrogenase) reversible | Dihydrolipoamide + NAD+ => H+ + Lipoamide + NADH | cytosol | 1.8.1.4 | k141_57_96 or k141_79_288 or k141_81_83 or k141_85_22 | -
Oxoglutarate dehydrogenase (lipoamide) | 2-Oxoglutarate + H+ + Lipoamide <=> CO2 + S Succinyldihydrolipoamide | cytosol | 1.2.4.2 | k141_73_27 | -